Pathway: Metabolic pathways - Blastomonas sp. RAC04 (part 7 of 9)
KEGG pathway blas01100
Organism: Blastomonas sp. RAC04 (Prokaryotes > Bacteria > Alphaproteobacteria > Blastomonas)
Genes are placed on KEGG's reference pathway by orthology. The organism may not use every step.

Further reactions
* Phosphoenolpyruvate <=> Enolpyruvoyl-2-diphospho-5'-guanosine. Phosphoenolpyruvate + GTP <=> Enolpyruvoyl-2-diphospho-5'-guanosine + Diphosphate (R12646, EC 2.7.7.105). Catalysed by 2-phospho-L-lactate/phosphoenolpyruvate guanylyltransferase: BSY18_2467.
* Enolpyruvoyl-2-diphospho-5'-guanosine <=> Dehydro coenzyme F420-0. Enolpyruvoyl-2-diphospho-5'-guanosine + 7,8-Didemethyl-8-hydroxy-5-deazariboflavin <=> GMP + Dehydro coenzyme F420-0 (R12648, EC 2.7.8.28). Catalysed by LPPG:FO 2-phospho-L-lactate transferase: cofD.
* Oxaloacetate <=> L-Aspartate. L-Aspartate + H2O + Oxygen <=> Oxaloacetate + Ammonia + Hydrogen peroxide (R00357, EC 1.4.3.16). Catalysed by L-aspartate oxidase: nadB.
* Glyoxylate <=> Glycolate. Glycolate + NAD+ <=> Glyoxylate + NADH + H+ (R00717, EC 1.1.1.26). Catalysed by glyoxylate reductase: BSY18_1253.
* 2-Oxoglutarate <=> Succinyl-CoA. 2-Oxoglutarate + CoA + NAD+ <=> Succinyl-CoA + CO2 + NADH + H+ (R08549, EC 1.2.1.105). Catalysed by 2-oxoglutarate dehydrogenase E1 component: sucA; dihydrolipoyl dehydrogenase: lpdA, BSY18_148; 2-oxoglutarate dehydrogenase E2 component (dihydrolipoamide succinyltransferase): sucB.
* D-Glutamate <=> D-Glutamine. D-Glutamine + H2O <=> D-Glutamate + Ammonia (R01579, EC 3.5.1.2). Catalysed by glutaminase: glsA; phosphoribosylformylglycinamidine synthase subunit PurQ / glutaminase: purQ.
* L-Glutamine <=> D-Glutamine (R00579, EC 5.1.1.10). Catalysed by amino-acid racemase: BSY18_3265.
* (3S)-Citramalyl-CoA <=> Itaconyl-CoA. (3S)-Citramalyl-CoA <=> Itaconyl-CoA + H2O (R02491, EC 4.2.1.56). Catalysed by itaconyl-CoA hydratase: BSY18_2912, BSY18_3093.
* 2-Methylpropanoyl-CoA <=> 2-Methylprop-2-enoyl-CoA. 2-Methylpropanoyl-CoA + Acceptor <=> 2-Methylprop-2-enoyl-CoA + Reduced acceptor (R02661, EC 1.3.8.7). Catalysed by acyl-CoA dehydrogenase: BSY18_1114, BSY18_2474, BSY18_2484, BSY18_2651, BSY18_2862, BSY18_3414, BSY18_3549, BSY18_3600, BSY18_3864, BSY18_739.
* 2-Methylprop-2-enoyl-CoA <=> (S)-3-Hydroxyisobutyryl-CoA. 2-Methylprop-2-enoyl-CoA + H2O <=> (S)-3-Hydroxyisobutyryl-CoA (R04224, EC 4.2.1.17). Catalysed by enoyl-CoA hydratase: BSY18_1484; 3-hydroxyacyl-CoA dehydrogenase / enoyl-CoA hydratase / 3-hydroxybutyryl-CoA epimerase: BSY18_2427.
* (S)-3-Hydroxyisobutyrate <=> (S)-Methylmalonate semialdehyde. (S)-3-Hydroxyisobutyrate + NAD+ <=> (S)-Methylmalonate semialdehyde + NADH + H+ (R05066, EC 1.1.1.31). Catalysed by 3-hydroxyisobutyrate dehydrogenase: mmsB (BSY18_1636), BSY18_840.
* (S)-Methylmalonate semialdehyde <=> Propanoyl-CoA. (S)-Methylmalonate semialdehyde + CoA + NAD+ <=> Propanoyl-CoA + CO2 + NADH + H+ (R00935, EC 1.2.1.27). Catalysed by malonate-semialdehyde dehydrogenase (acetylating) / methylmalonate-semialdehyde dehydrogenase: mmsA.
* (S)-Methylmalonate semialdehyde <=> Methylmalonate. (S)-Methylmalonate semialdehyde + NAD+ + H2O <=> Methylmalonate + NADH + H+ (R03869, EC 1.2.1.3). Catalysed by aldehyde dehydrogenase (NAD+): BSY18_2500, BSY18_3661, BSY18_760, BSY18_798.
* 2-Methylpropanoyl-CoA <=> [Dihydrolipoyllysine-residue (2-methylpropanoyl)transferase] S-(2-methylpropanoyl)dihydrolipoyllysine. 2-Methylpropanoyl-CoA + Enzyme N6-(dihydrolipoyl)lysine <=> CoA + [Dihydrolipoyllysine-residue (2-methylpropanoyl)transferase] S-(2-methylpropanoyl)dihydrolipoyllysine (R02662, EC 2.3.1.168). Catalysed by 2-oxoisovalerate dehydrogenase E2 component (dihydrolipoyl transacylase): BSY18_847.
* Phenylpyruvate <=> 2-Hydroxyphenylacetate. Phenylpyruvate + Oxygen <=> 2-Hydroxyphenylacetate + CO2 (R01372, EC 1.13.11.27). Catalysed by 4-hydroxyphenylpyruvate dioxygenase: hppD.
* D-Phenylalanine <=> Phenylpyruvate. D-Phenylalanine + 2-Oxoglutarate <=> Phenylpyruvate + D-Glutamate (R01582, EC 2.6.1.21). Catalysed by D-alanine transaminase: BSY18_1940.
* 2-Phenylacetamide <=> Phenylacetic acid. 2-Phenylacetamide + H2O <=> Phenylacetic acid + Ammonia (R02540, EC 3.5.1.4). Catalysed by amidase: BSY18_1808.
* Phenylacetic acid <=> Phenylacetaldehyde. Phenylacetaldehyde + NAD+ + H2O <=> Phenylacetic acid + NADH + H+ (R02536, EC 1.2.1.39). Catalysed by phenylacetaldehyde dehydrogenase: BSY18_2917, BSY18_2921, BSY18_3499.
* 2,5-Dihydroxybenzoate <=> Maleylpyruvate. 2,5-Dihydroxybenzoate + Oxygen <=> Maleylpyruvate (R02656, EC 1.13.11.4). Catalysed by gentisate 1,2-dioxygenase: gtdA (BSY18_3950).
* 3-Fumarylpyruvate <=> Fumarate + Pyruvate. 3-Fumarylpyruvate + H2O <=> Fumarate + Pyruvate (R01085, EC 3.7.1.20). Catalysed by fumarylpyruvate hydrolase: BSY18_3951.
* L-Phenylalanine <=> 2-Phenylacetamide. L-Phenylalanine + Oxygen <=> 2-Phenylacetamide + CO2 (R00698, EC 1.11.1.21). Catalysed by catalase-peroxidase: katG (BSY18_2536), katG (BSY18_3573).
* L-Phenylalanine <=> L-Tyrosine. Tetrahydrobiopterin + L-Phenylalanine + Oxygen <=> Dihydrobiopterin + L-Tyrosine + H2O (R01795, EC 1.14.16.1). Catalysed by phenylalanine-4-hydroxylase: phhA (BSY18_1779).
* 4-Hydroxyphenylacetaldehyde <=> 4-Hydroxyphenylacetate. 4-Hydroxyphenylacetaldehyde + NAD+ + H2O <=> 4-Hydroxyphenylacetate + NADH + H+ (R02695, EC 1.2.1.39). Catalysed by phenylacetaldehyde dehydrogenase: BSY18_2917, BSY18_2921, BSY18_3499.
* Mandelonitrile <=> Prunasin. Prunasin + H2O <=> Mandelonitrile + D-Glucose (R02558, EC 3.2.1.21). Catalysed by beta-glucosidase: BSY18_1348, BSY18_3958.
* Prunasin <=> Amygdalin. Prunasin + D-Glucose <=> Amygdalin + H2O (R02985, EC 3.2.1.21). Catalysed by beta-glucosidase: BSY18_1348, BSY18_3958.
* Quercetin <=> Isoquercitrin. Isoquercitrin + H2O <=> Quercetin + beta-D-Glucose (R13065, EC 3.2.1.21). Catalysed by beta-glucosidase: BSY18_1348, BSY18_3958.
* Feruloyl-CoA <=> 4-Hydroxy-3-methoxyphenyl-beta-hydroxypropanoyl-CoA. Feruloyl-CoA + H2O <=> 4-Hydroxy-3-methoxyphenyl-beta-hydroxypropanoyl-CoA (R05772, EC 4.1.2.61). Catalysed by feruloyl-CoA hydratase/lyase: BSY18_3470.
* 4-Hydroxy-3-methoxyphenyl-beta-hydroxypropanoyl-CoA <=> 4-Hydroxy-3-methoxy-benzaldehyde. 4-Hydroxy-3-methoxyphenyl-beta-hydroxypropanoyl-CoA <=> 4-Hydroxy-3-methoxy-benzaldehyde + Acetyl-CoA (R05773, EC 4.1.2.61). Catalysed by feruloyl-CoA hydratase/lyase: BSY18_3470.
* Ferulate <=> Feruloyl-CoA. Ferulate + CoA + ATP <=> Feruloyl-CoA + Products of ATP breakdown (R05744, EC 6.2.1.34). Catalysed by trans-feruloyl-CoA synthase: BSY18_3601.
* 4-Coumaryl alcohol <=> p-Hydroxyphenyl lignin (R04007, EC 1.11.1.21). Catalysed by catalase-peroxidase: katG.
* Coniferyl alcohol <=> Guaiacyl lignin (R02596, EC 1.11.1.21). Catalysed by catalase-peroxidase: katG.
* Sinapyl alcohol <=> Syringyl lignin (R03919, EC 1.11.1.21). Catalysed by catalase-peroxidase: katG.
* Itaconate <=> Itaconyl-CoA. ATP + Itaconate + CoA <=> ADP + Orthophosphate + Itaconyl-CoA (R02404, EC 6.2.1.5). Catalysed by succinyl-CoA synthetase alpha subunit: sucD; succinyl-CoA synthetase beta subunit: sucC.
* GTP <=> GMP. GTP + H2O <=> GMP + Diphosphate (R00426, EC 3.6.1.9). Catalysed by nucleoside triphosphate diphosphatase: BSY18_1071.
* GTP <=> Guanosine 3'-diphosphate 5'-triphosphate. ATP + GTP <=> AMP + Guanosine 3'-diphosphate 5'-triphosphate (R00429, EC 2.7.6.5). Catalysed by GTP diphosphokinase / guanosine-3',5'-bis(diphosphate) 3'-diphosphatase: BSY18_2289.
* Guanosine 3'-diphosphate 5'-triphosphate <=> Guanosine 3',5'-bis(diphosphate). Guanosine 3'-diphosphate 5'-triphosphate + H2O <=> Guanosine 3',5'-bis(diphosphate) + Orthophosphate (R03409, EC 3.6.1.11, 3.6.1.40). Catalysed by exopolyphosphatase / guanosine-5'-triphosphate,3'-diphosphate pyrophosphatase: BSY18_2949, BSY18_702.
* Guanosine 3',5'-bis(diphosphate) <=> GDP. Guanosine 3',5'-bis(diphosphate) + H2O <=> GDP + Diphosphate (R00336, EC 3.1.7.2). Catalysed by GTP diphosphokinase / guanosine-3',5'-bis(diphosphate) 3'-diphosphatase: BSY18_2289.
* GDP <=> GTP. GTP + Pyruvate <=> GDP + Phosphoenolpyruvate (R00430, EC 2.7.1.40). Catalysed by pyruvate kinase: pyk.
* GTP <=> 3',5'-Cyclic GMP. GTP <=> 3',5'-Cyclic GMP + Diphosphate (R00434, EC 4.6.1.1). Catalysed by adenylate cyclase: BSY18_1448, BSY18_1805, BSY18_310, BSY18_3577.
* Xanthosine 5'-phosphate <=> Xanthosine. Xanthosine 5'-phosphate + H2O <=> Xanthosine + Orthophosphate (R02719, EC 3.1.3.5). Catalysed by 5'/3'-nucleotidase: surE.
* dGTP <=> dGMP. dGTP + H2O <=> dGMP + Diphosphate (R01855, EC 3.6.1.-). Catalysed by XTP/dITP diphosphohydrolase: rdgB (BSY18_1158).
* dGTP <=> Deoxyguanosine. dGTP + H2O <=> Deoxyguanosine + Triphosphate (R01856, EC 3.1.5.1). Catalysed by dGTPase: dgt (BSY18_1496).
* Deoxyguanosine <=> dGMP. dGMP + H2O <=> Deoxyguanosine + Orthophosphate (R01968, EC 3.1.3.5). Catalysed by 5'/3'-nucleotidase: surE.
* Dihydrofolate <=> Folate. Dihydrofolate + NAD+ <=> Folate + NADH + H+ (R02235, EC 1.5.1.3). Catalysed by dihydrofolate reductase: BSY18_1391.
* Folate <=> Tetrahydrofolate. Tetrahydrofolate + 2 NAD+ <=> Folate + 2 NADH + 2 H+ (R00937, EC 1.5.1.3). Catalysed by dihydrofolate reductase: BSY18_1391.
* Tetrahydrofolate <=> 10-Formyltetrahydrofolate. 10-Formyltetrahydrofolate + H2O <=> Formate + Tetrahydrofolate (R00944, EC 3.5.1.10). Catalysed by formyltetrahydrofolate deformylase: purU (BSY18_1640).
* Folinic acid <=> 5,10-Methenyltetrahydrofolate. ATP + Folinic acid + H+ <=> ADP + Orthophosphate + 5,10-Methenyltetrahydrofolate (R02301, EC 6.3.3.2). Catalysed by 5-formyltetrahydrofolate cyclo-ligase: BSY18_852.
* Tetrahydrofolate <=> 10-Formyltetrahydrofolate. L-Methionyl-tRNA + 10-Formyltetrahydrofolate <=> Tetrahydrofolate + N-Formylmethionyl-tRNA (R03940, EC 2.1.2.9). Catalysed by methionyl-tRNA formyltransferase: fmt (BSY18_1833).
* Tetrahydrofolate <=> 5,10-Methenyltetrahydrofolate. 5'-Phosphoribosylglycinamide + 5,10-Methenyltetrahydrofolate + H2O <=> 5'-Phosphoribosyl-N-formylglycinamide + Tetrahydrofolate (R04326, EC 2.1.2.2). Catalysed by phosphoribosylglycinamide formyltransferase 1: purN.
* Folate <=> Tetrahydrofolate. Tetrahydrofolate + 2 NADP+ <=> Folate + 2 NADPH + 2 H+ (R00940, EC 1.5.1.3). Catalysed by dihydrofolate reductase: BSY18_1391.
* Dihydrofolate <=> Folate. Dihydrofolate + NADP+ <=> Folate + NADPH + H+ (R02236, EC 1.5.1.3). Catalysed by dihydrofolate reductase: BSY18_1391.
* Thiosulfate <=> Sulfite. Thiosulfate + Cyanide ion <=> Sulfite + Thiocyanate (R01931, EC 2.8.1.1). Catalysed by thiosulfate/3-mercaptopyruvate sulfurtransferase: BSY18_445.
* Sulfite <=> Sulfate. Sulfite + H2O + 2 Ferricytochrome c <=> Sulfate + 2 Ferrocytochrome c + 2 H+ (R00528, EC 1.8.2.1). Catalysed by sulfite dehydrogenase (cytochrome) subunit A: sorA (BSY18_3685).
* AMP <=> Adenine. AMP + H2O <=> Adenine + D-Ribose 5-phosphate (R00182, EC 3.2.2.4). Catalysed by AMP nucleosidase: amn (BSY18_290).
* Adenosine <=> Adenine. Adenosine + Orthophosphate <=> Adenine + alpha-D-Ribose 1-phosphate (R01561, EC 2.4.2.1). Catalysed by purine-nucleoside/S-methyl-5'-thioadenosine phosphorylase / adenosine deaminase: BSY18_2618.
* ATP <=> AMP. ATP + H2O <=> AMP + Diphosphate (R00087, EC 3.6.1.9). Catalysed by nucleoside triphosphate diphosphatase: BSY18_1071.
* ATP <=> 3',5'-Cyclic AMP. ATP <=> 3',5'-Cyclic AMP + Diphosphate (R00089, EC 4.6.1.1). Catalysed by adenylate cyclase: BSY18_1448, BSY18_1805, BSY18_310, BSY18_3577.
* 3',5'-Cyclic AMP <=> AMP. 3',5'-Cyclic AMP + H2O <=> AMP (R00191, EC 3.1.4.53). Catalysed by 3',5'-cyclic-AMP phosphodiesterase: BSY18_2162.
* dATP <=> dADP. dATP + Pyruvate <=> dADP + Phosphoenolpyruvate (R01138, EC 2.7.1.40). Catalysed by pyruvate kinase: pyk.
* dADP <=> dAMP. ATP + dAMP <=> ADP + dADP (R01547, EC 2.7.4.3). Catalysed by adenylate kinase: BSY18_1898.
* dAMP <=> Deoxyadenosine. dAMP + H2O <=> Deoxyadenosine + Orthophosphate (R02088, EC 3.1.3.5). Catalysed by 5'/3'-nucleotidase: surE.
* Methanesulfonic acid <=> Sulfite. Methanesulfonic acid + Reduced FMN + Oxygen <=> FMN + Sulfite + H2O + Formaldehyde (R10206, EC 1.14.14.34, 1.14.14.5). Catalysed by FMN reductase: BSY18_2483, BSY18_3697.
* L-Methionine <=> Methanethiol. L-Methionine + H2O <=> Methanethiol + Ammonia + 2-Oxobutanoate (R00654, EC 4.4.1.11). Catalysed by methionine-gamma-lyase: BSY18_2620.
* L-Methionine <=> L-Methionine S-oxide. L-Methionine + Thioredoxin disulfide + H2O <=> L-Methionine S-oxide + Thioredoxin (R02025, EC 1.8.4.14). Catalysed by L-methionine (R)-S-oxide reductase: BSY18_489.
* Cob(I)yrinate a,c diamide <=> Adenosyl cobyrinate a,c diamide. Cob(I)yrinate a,c diamide + ATP <=> Adenosyl cobyrinate a,c diamide + Triphosphate (R05220, EC 2.5.1.17). Catalysed by cob(I)alamin adenosyltransferase: BSY18_3727; cob(I)alamin adenosyltransferase: cobO.
* Phytyl diphosphate <=> Geranylgeranyl diphosphate. Geranylgeranyl diphosphate + 3 H+ + 3 NADPH <=> Phytyl diphosphate + 3 NADP+ (R02063, EC 1.3.1.83). Catalysed by geranylgeranyl diphosphate/geranylgeranyl-bacteriochlorophyllide a reductase: BSY18_2715.
* Hypoxanthine <=> Adenine. Adenine + H2O <=> Hypoxanthine + Ammonia (R01244, EC 3.5.4.2). Catalysed by adenine deaminase: add (BSY18_482).
* all-trans-Neurosporene <=> Chloroxanthin. all-trans-Neurosporene + H2O <=> Chloroxanthin (R07532, EC 4.2.1.131). Catalysed by carotenoid 1,2-hydratase: BSY18_2719.
* Chloroxanthin <=> 3,4-Dihydrospheroidene. Chloroxanthin + S-Adenosyl-L-methionine <=> 3,4-Dihydrospheroidene + S-Adenosyl-L-homocysteine (R07533, EC 2.1.1.210). Catalysed by demethylspheroidene O-methyltransferase: BSY18_3553.
* Chloroxanthin <=> Demethylspheroidene (R07534, EC 1.3.99.27). Catalysed by 1-hydroxycarotenoid 3,4-desaturase: crtI.
* Demethylspheroidene <=> Spheroidene. Demethylspheroidene + S-Adenosyl-L-methionine <=> Spheroidene + S-Adenosyl-L-homocysteine (R07535, EC 2.1.1.210). Catalysed by demethylspheroidene O-methyltransferase: BSY18_3553.
* Spheroidene <=> Hydroxyspheroidene. Spheroidene + H2O <=> Hydroxyspheroidene (R07536, EC 4.2.1.131). Catalysed by carotenoid 1,2-hydratase: BSY18_2719.
* Spheroidenone <=> Hydroxyspheroidenone. Spheroidenone + H2O <=> Hydroxyspheroidenone (R07539, EC 4.2.1.131). Catalysed by carotenoid 1,2-hydratase: BSY18_2719.
* Dimethylallyl diphosphate <=> tRNA containing 6-isopentenyladenosine. Dimethylallyl diphosphate + tRNA adenine <=> Diphosphate + tRNA containing 6-isopentenyladenosine (R01122, EC 2.5.1.75). Catalysed by tRNA dimethylallyltransferase: miaA (BSY18_42).
* 3-Methyl-2-oxobutanoic acid <=> L-Valine. L-Valine + H2O + NAD+ <=> 3-Methyl-2-oxobutanoic acid + Ammonia + NADH + H+ (R01434, EC 1.4.1.9). Catalysed by leucine dehydrogenase: BSY18_22, BSY18_2937.
* 3-Methyl-2-oxobutanoic acid <=> [Dihydrolipoyllysine-residue (2-methylpropanoyl)transferase] S-(2-methylpropanoyl)dihydrolipoyllysine. 3-Methyl-2-oxobutanoic acid + Enzyme N6-(lipoyl)lysine <=> [Dihydrolipoyllysine-residue (2-methylpropanoyl)transferase] S-(2-methylpropanoyl)dihydrolipoyllysine + CO2 (R01701, EC 1.2.4.4). Catalysed by 2-oxoisovalerate dehydrogenase E1 component subunit alpha: BSY18_845; 2-oxoisovalerate dehydrogenase E1 component subunit beta: BSY18_846.
* 2-Oxobutanoate <=> 2-(alpha-Hydroxypropyl)thiamine diphosphate. 2-Oxobutanoate + Thiamin diphosphate <=> 2-(alpha-Hydroxypropyl)thiamine diphosphate + CO2 (R10996, EC 1.2.4.4). Catalysed by 2-oxoisovalerate dehydrogenase E1 component subunit alpha: BSY18_845; 2-oxoisovalerate dehydrogenase E1 component subunit beta: BSY18_846.
* 2-(alpha-Hydroxypropyl)thiamine diphosphate <=> Enzyme N6-(S-propyldihydrolipoyl)lysine. 2-(alpha-Hydroxypropyl)thiamine diphosphate + Enzyme N6-(lipoyl)lysine <=> Enzyme N6-(S-propyldihydrolipoyl)lysine + Thiamin diphosphate (R10997, EC 1.2.4.4). Catalysed by 2-oxoisovalerate dehydrogenase E1 component subunit alpha: BSY18_845; 2-oxoisovalerate dehydrogenase E1 component subunit beta: BSY18_846.
* (S)-3-Methyl-2-oxopentanoic acid <=> L-Isoleucine. L-Isoleucine + NAD+ + H2O <=> (S)-3-Methyl-2-oxopentanoic acid + Ammonia + NADH + H+ (R02196, EC 1.4.1.9). Catalysed by leucine dehydrogenase: BSY18_22, BSY18_2937.
* (S)-3-Methyl-2-oxopentanoic acid <=> [Dihydrolipoyllysine-residue (2-methylpropanoyl)transferase] S-(2-methylbutanoyl)dihydrolipoyllysine. (S)-3-Methyl-2-oxopentanoic acid + Enzyme N6-(lipoyl)lysine <=> [Dihydrolipoyllysine-residue (2-methylpropanoyl)transferase] S-(2-methylbutanoyl)dihydrolipoyllysine + CO2 (R04225, EC 1.2.4.4). Catalysed by 2-oxoisovalerate dehydrogenase E1 component subunit alpha: BSY18_845; 2-oxoisovalerate dehydrogenase E1 component subunit beta: BSY18_846.
* (S)-2-Methylbutanoyl-CoA <=> [Dihydrolipoyllysine-residue (2-methylpropanoyl)transferase] S-(2-methylbutanoyl)dihydrolipoyllysine. (S)-2-Methylbutanoyl-CoA + Enzyme N6-(dihydrolipoyl)lysine <=> CoA + [Dihydrolipoyllysine-residue (2-methylpropanoyl)transferase] S-(2-methylbutanoyl)dihydrolipoyllysine (R03174, EC 2.3.1.168). Catalysed by 2-oxoisovalerate dehydrogenase E2 component (dihydrolipoyl transacylase): BSY18_847.
* D-Fructose <=> D-Fructose 6-phosphate. ATP + D-Fructose <=> ADP + D-Fructose 6-phosphate (R00760, EC 2.7.1.4). Catalysed by fructokinase: BSY18_3407.
* D-Fructose 1-phosphate <=> Glycerone phosphate. D-Fructose 1-phosphate <=> Glycerone phosphate + D-Glyceraldehyde (R02568, EC 4.1.2.13). Catalysed by fructose-bisphosphate aldolase, class I: BSY18_857.
* D-Mannose <=> D-Mannose 6-phosphate. Protein N(pi)-phospho-L-histidine + D-Mannose <=> Protein histidine + D-Mannose 6-phosphate (R02630, EC 2.7.1.191). Catalysed by mannose PTS system EIIA component: BSY18_1594.
* alpha-D-Glucose <=> beta-D-Glucose (R01602, EC 5.1.3.3). Catalysed by aldose 1-epimerase: BSY18_1354.
* beta-D-Glucose <=> beta-D-Glucose 6-phosphate. ATP + beta-D-Glucose <=> ADP + beta-D-Glucose 6-phosphate (R01600, EC 2.7.1.2). Catalysed by glucokinase: glk.
* CTP <=> CMP. CTP + H2O <=> CMP + Diphosphate (R00515, EC 3.6.1.9, 3.6.1.-). Catalysed by nucleoside triphosphate diphosphatase: BSY18_1071; nucleoside triphosphate pyrophosphatase: maf (BSY18_1610), BSY18_2990.
* CMP <=> Cytidine. CMP + H2O <=> Cytidine + Orthophosphate (R00511, EC 3.1.3.5). Catalysed by 5'/3'-nucleotidase: surE.
* Cytidine <=> Uridine. Cytidine + H2O <=> Uridine + Ammonia (R01878, EC 3.5.4.5). Catalysed by cytidine deaminase: BSY18_2225.
* CDP <=> CMP. ATP + CMP <=> ADP + CDP (R00512, EC 2.7.4.25). Catalysed by CMP/dCMP kinase: cmk (BSY18_3709).
* dCTP <=> dUTP. dCTP + H2O <=> dUTP + Ammonia (R02325, EC 3.5.4.13). Catalysed by dCTP deaminase: dcd (BSY18_2226).
* dUDP <=> dUMP. ATP + dUMP <=> ADP + dUDP (R02098, EC 2.7.4.9). Catalysed by dTMP kinase: tmk.
* D-Proline <=> 1-Pyrroline-2-carboxylate. D-Proline + Oxygen <=> 1-Pyrroline-2-carboxylate + Hydrogen peroxide (R02894, EC 1.4.3.3). Catalysed by D-amino-acid oxidase: BSY18_934.
* D-Lysine <=> 6-Amino-2-oxohexanoate. D-Lysine + 2-Oxo acid <=> 6-Amino-2-oxohexanoate + D-Amino acid (R02851, EC 2.6.1.21). Catalysed by D-alanine transaminase: BSY18_1940.
* L-Serine <=> D-Serine (R00589, EC 5.1.1.10). Catalysed by amino-acid racemase: BSY18_3265.
* L-Serine <=> Dehydroalanine. L-Serine <=> Dehydroalanine + H2O (R00590, EC 4.3.1.17). Catalysed by L-serine dehydratase: BSY18_1404.
* L-Serine <=> 5,10-Methylenetetrahydromethanopterin. L-Serine + 5,6,7,8-Tetrahydromethanopterin <=> 5,10-Methylenetetrahydromethanopterin + Glycine + H2O (R09099, EC 2.1.2.1). Catalysed by glycine hydroxymethyltransferase: BSY18_2096, BSY18_3437.
* N-Acetyl-D-glucosamine <=> N-Acetyl-alpha-D-glucosamine 1-phosphate. N-Acetyl-D-glucosamine + ATP <=> N-Acetyl-alpha-D-glucosamine 1-phosphate + ADP (R08968, EC 2.7.1.162, 2.7.1.-). Catalysed by N-acetylmuramate 1-kinase: BSY18_1296.
* Chitobiose <=> N-Acetyl-D-glucosamine. Chitobiose + H2O <=> 2 N-Acetyl-D-glucosamine (R00022, EC 3.2.1.52). Catalysed by beta-N-acetylhexosaminidase: BSY18_2114.
* Uroporphyrinogen I <=> Coproporphyrinogen I. Uroporphyrinogen I <=> Coproporphyrinogen I + 4 CO2 (R04972, EC 4.1.1.37). Catalysed by uroporphyrinogen decarboxylase: hemE.
* Protoporphyrin <=> Magnesium protoporphyrin. ATP + Protoporphyrin + Magnesium cation + H2O <=> ADP + Orthophosphate + Magnesium protoporphyrin + 2 H+ (R03877, EC 6.6.1.1). Catalysed by magnesium chelatase subunit H: bchH (BSY18_2706); magnesium chelatase subunit D: bchD (BSY18_3551); magnesium chelatase subunit I: bchI (BSY18_3550).
* Magnesium protoporphyrin <=> Magnesium protoporphyrin monomethyl ester. S-Adenosyl-L-methionine + Magnesium protoporphyrin <=> S-Adenosyl-L-homocysteine + Magnesium protoporphyrin monomethyl ester (R04237, EC 2.1.1.11). Catalysed by magnesium-protoporphyrin O-methyltransferase: bchM (BSY18_2704).
* Links NADPH + Magnesium protoporphyrin monomethyl ester and NADP+ + Divinylprotochlorophyllide. Magnesium protoporphyrin monomethyl ester + 3 NADPH + 3 H+ + 3 Oxygen <=> Divinylprotochlorophyllide + 3 NADP+ + 5 H2O (R10068, EC 1.14.13.81). Catalysed by magnesium-protoporphyrin IX monomethyl ester (oxidative) cyclase: acsF (BSY18_2698).
* Chlorophyllide <=> Chlorophyll a. Chlorophyllide + Phytyl diphosphate <=> Chlorophyll a + Diphosphate (R06284, EC 2.5.1.62). Catalysed by chlorophyll/bacteriochlorophyll a synthase: bchG (BSY18_2713).
* Protochlorophyllide <=> Chlorophyllide. Chlorophyllide + Oxidized ferredoxin + 2 ADP + 2 Orthophosphate <=> Protochlorophyllide + Reduced ferredoxin + 2 ATP + 2 H2O (R06282, EC 1.3.7.7). Catalysed by light-independent protochlorophyllide reductase subunit L: bchL (BSY18_2705); light-independent protochlorophyllide reductase subunit N: bchN (BSY18_2708); light-independent protochlorophyllide reductase subunit B: bchB (BSY18_2707).
* Heme <=> Heme O. Heme + H2O + trans,trans-Farnesyl diphosphate <=> Heme O + Diphosphate (R07411, EC 2.5.1.141). Catalysed by heme o synthase: cyoE (BSY18_524).
* Heme O <=> Heme A. Heme O + H2O + 2 Acceptor <=> Heme A + 2 Reduced acceptor (R07412, EC 1.17.99.9). Catalysed by heme a synthase: BSY18_3003.
* L-Proline <=> Hydroxyproline. L-Proline + 2-Oxoglutarate + Oxygen <=> Hydroxyproline + Succinate + CO2 (R01252, EC 1.14.11.2). Catalysed by prolyl 4-hydroxylase: BSY18_17, BSY18_2984.
* Hydroxyproline <=> L-1-Pyrroline-3-hydroxy-5-carboxylate. Hydroxyproline + NAD+ <=> L-1-Pyrroline-3-hydroxy-5-carboxylate + NADH + H+ (R03291, EC 1.5.1.2). Catalysed by pyrroline-5-carboxylate reductase: proC.
* Hydroxyproline <=> L-1-Pyrroline-3-hydroxy-5-carboxylate. Hydroxyproline + NADP+ <=> L-1-Pyrroline-3-hydroxy-5-carboxylate + NADPH + H+ (R03293, EC 1.5.1.2). Catalysed by pyrroline-5-carboxylate reductase: proC.
* UMP <=> UTP. UTP + H2O <=> UMP + Diphosphate (R00662, EC 3.6.1.9, 3.6.1.-). Catalysed by nucleoside triphosphate diphosphatase: BSY18_1071; nucleoside triphosphate pyrophosphatase: maf, BSY18_2990.
* UMP <=> Uridine. UMP + H2O <=> Uridine + Orthophosphate (R00963, EC 3.1.3.5). Catalysed by 5'/3'-nucleotidase: surE.
* Thiamin diphosphate <=> Thiamin triphosphate. Thiamin diphosphate + ADP <=> Thiamin triphosphate + AMP (R11319, EC 2.7.4.3). Catalysed by adenylate kinase: BSY18_1898.
* Inositol 1-phosphate <=> myo-Inositol. Inositol 1-phosphate + H2O <=> myo-Inositol + Orthophosphate (R01185, EC 3.1.3.25). Catalysed by myo-inositol-1(or 4)-monophosphatase: BSY18_2286, BSY18_861.
* Menaquinone <=> Menaquinol. Menaquinone + H+ + NADH <=> Menaquinol + NAD+ (R02964, EC 1.6.5.2). Catalysed by NAD(P)H dehydrogenase (quinone): wrbA (BSY18_3248), wrbA (BSY18_3285).
* 3,4-Dihydroxybenzoate <=> 4-Carboxy-2-hydroxymuconate semialdehyde. 3,4-Dihydroxybenzoate + Oxygen <=> 4-Carboxy-2-hydroxymuconate semialdehyde (R01632, EC 1.13.11.8). Catalysed by protocatechuate 4,5-dioxygenase, alpha chain: ligA (BSY18_3523); protocatechuate 4,5-dioxygenase, beta chain: ligB (BSY18_3524).
* 4-Hydroxybenzoate <=> 3,4-Dihydroxybenzoate. 4-Hydroxybenzoate + Oxygen + NADPH + H+ <=> 3,4-Dihydroxybenzoate + NADP+ + H2O (R01298, EC 1.14.13.2). Catalysed by p-hydroxybenzoate 3-monooxygenase: pobA (BSY18_3526).
* 2-Polyprenyl-6-methoxyphenol <=> 2-Polyprenyl-6-methoxy-1,4-benzoquinone. 2-Polyprenyl-6-methoxyphenol + Oxygen <=> 2-Polyprenyl-6-methoxy-1,4-benzoquinone + H2O (R08773, EC 1.14.13.-). Catalysed by 2-octaprenyl-6-methoxyphenol hydroxylase: BSY18_3363.
* 2-Polyprenyl-6-methoxy-1,4-benzoquinone <=> 2-Polyprenyl-3-methyl-6-methoxy-1,4-benzoquinone. 2-Polyprenyl-6-methoxy-1,4-benzoquinone + S-Adenosyl-L-methionine <=> 2-Polyprenyl-3-methyl-6-methoxy-1,4-benzoquinone + S-Adenosyl-L-homocysteine (R08774). Catalysed by demethylmenaquinone methyltransferase / 2-methoxy-6-polyprenyl-1,4-benzoquinol methylase: BSY18_3274.
* 2-Polyprenyl-3-methyl-6-methoxy-1,4-benzoquinone <=> 2-Polyprenyl-3-methyl-5-hydroxy-6-methoxy-1,4-benzoquinone. 2-Polyprenyl-3-methyl-6-methoxy-1,4-benzoquinone + Reduced acceptor + Oxygen <=> 2-Polyprenyl-3-methyl-5-hydroxy-6-methoxy-1,4-benzoquinone + Acceptor + H2O (R08775, EC 1.14.13.-). Catalysed by 3-demethoxyubiquinol 3-hydroxylase: BSY18_403.
* Links Ubiquinol and Ubiquinone. 2 Ubiquinol + Oxygen + 4 H+ <=> 2 Ubiquinone + 2 H2O + 4 H+ (R11325, EC 7.1.1.7). Catalysed by cytochrome bd ubiquinol oxidase subunit I: BSY18_477; cytochrome bd ubiquinol oxidase subunit II: cydB (BSY18_478).
* Links Ubiquinol and Ubiquinone. 2 Ubiquinol + Oxygen + 8 H+ <=> 2 Ubiquinone + 2 H2O + 8 H+ (R11335, EC 7.1.1.3). Catalysed by cytochrome o ubiquinol oxidase subunit II: cyoA (BSY18_1244); cytochrome o ubiquinol oxidase subunit I: cyoB (BSY18_1243).
* meso-2,6-Diaminoheptanedioate <=> UDP-N-acetylmuramoyl-L-alanyl-gamma-D-glutamyl-meso-2,6-diaminopimelate. ATP + UDP-N-acetylmuramoyl-L-alanyl-D-glutamate + meso-2,6-Diaminoheptanedioate <=> ADP + Orthophosphate + UDP-N-acetylmuramoyl-L-alanyl-gamma-D-glutamyl-meso-2,6-diaminopimelate (R02788, EC 6.3.2.13). Catalysed by UDP-N-acetylmuramoyl-L-alanyl-D-glutamate--2,6-diaminopimelate ligase: murE (BSY18_2153).
* UDP-N-acetylmuramoyl-L-alanyl-gamma-D-glutamyl-meso-2,6-diaminopimelate <=> UDP-N-acetylmuramoyl-L-alanyl-D-glutamyl-6-carboxy-L-lysyl-D-alanyl-D-alanine. ATP + UDP-N-acetylmuramoyl-L-alanyl-gamma-D-glutamyl-meso-2,6-diaminopimelate + D-Alanyl-D-alanine <=> ADP + Orthophosphate + UDP-N-acetylmuramoyl-L-alanyl-D-glutamyl-6-carboxy-L-lysyl-D-alanyl-D-alanine (R04617, EC 6.3.2.10). Catalysed by UDP-N-acetylmuramoyl-tripeptide--D-alanyl-D-alanine ligase: murF (BSY18_2152).
* UDP-N-acetylmuramoyl-L-alanyl-D-glutamyl-6-carboxy-L-lysyl-D-alanyl-D-alanine <=> Undecaprenyl-diphospho-N-acetylmuramoyl-L-alanyl-D-glutamyl-meso-2,6-diaminopimeloyl-D-alanyl-D-alanine. UDP-N-acetylmuramoyl-L-alanyl-D-glutamyl-6-carboxy-L-lysyl-D-alanyl-D-alanine + di-trans,poly-cis-Undecaprenyl phosphate <=> UMP + Undecaprenyl-diphospho-N-acetylmuramoyl-L-alanyl-D-glutamyl-meso-2,6-diaminopimeloyl-D-alanyl-D-alanine (R05630, EC 2.7.8.13). Catalysed by phospho-N-acetylmuramoyl-pentapeptide-transferase: mraY (BSY18_2151).
* Undecaprenyl-diphospho-N-acetylmuramoyl-L-alanyl-D-glutamyl-meso-2,6-diaminopimeloyl-D-alanyl-D-alanine <=> Undecaprenyl-diphospho-N-acetylmuramoyl-(N-acetylglucosamine)-L-alanyl-D-glutamyl-meso-2,6-diaminopimeloyl-D-alanyl-D-alanine. Undecaprenyl-diphospho-N-acetylmuramoyl-L-alanyl-D-glutamyl-meso-2,6-diaminopimeloyl-D-alanyl-D-alanine + UDP-N-acetyl-alpha-D-glucosamine <=> Undecaprenyl-diphospho-N-acetylmuramoyl-(N-acetylglucosamine)-L-alanyl-D-glutamyl-meso-2,6-diaminopimeloyl-D-alanyl-D-alanine + UDP (R05032, EC 2.4.1.227). Catalysed by UDP-N-acetylglucosamine--N-acetylmuramyl-(pentapeptide) pyrophosphoryl-undecaprenol N-acetylglucosamine transferase: murG (BSY18_2148).
* UDP-glucose <=> D-Glucose 1-phosphate. UDP-glucose + H2O <=> UMP + D-Glucose 1-phosphate (R00287, EC 3.6.1.9). Catalysed by nucleoside triphosphate diphosphatase: BSY18_1071.
* Sucrose <=> D-Glucose + D-Fructose. Sucrose + H2O <=> D-Fructose + D-Glucose (R00801, EC 3.2.1.20). Catalysed by alpha-glucosidase: BSY18_3672, BSY18_3673.
* D-Glucose <=> Sucrose. D-Glucose + Levan <=> Sucrose + Levan (R05140, EC 2.4.1.10). Catalysed by levansucrase: BSY18_2543, BSY18_3408.
* UDP-glucose <=> alpha,alpha'-Trehalose 6-phosphate. UDP-glucose + alpha-D-Glucose 6-phosphate <=> UDP + alpha,alpha'-Trehalose 6-phosphate (R02737, EC 2.4.1.15). Catalysed by trehalose 6-phosphate synthase: BSY18_2961.
* alpha,alpha'-Trehalose 6-phosphate <=> alpha,alpha-Trehalose. alpha,alpha'-Trehalose 6-phosphate + H2O <=> alpha,alpha-Trehalose + Orthophosphate (R02778, EC 3.1.3.12). Catalysed by trehalose 6-phosphate phosphatase: otsB (BSY18_2963).
